One subsystem of AGORA2 Streptococcus agalactiae SS1014, a genome-scale metabolic model of Streptococcus agalactiae SS1014, version 2.01: 3 reactions and 5 genes.

1. geranial:NAD+ oxidoreductase
   H2O + NAD+ + trans-Citral ⇌ Geranic acid + 2 H+ + NADH  (cytosol)
   Genes: WP_000542450.1 or GBS1014_RS04590

2. 3-hydroxy-5-methylhex-4-enoyl-CoA:NAD+ oxidoreductase
   3-Hydroxy-5-methylhex-4-enoyl-CoA + NAD+ ⇌ 5-Methyl-3-oxo-4-hexenoyl-CoA + H+ + NADH  (cytosol)
   Genes: GBS1014_RS01995

3. 3-hydroxy-3-(4-methylpent-3-en-1-yl)glutaryl-CoA acetate-lyase
   3-Hydroxy-3-(4-methylpent-3-en-1-yl)glutaryl-CoA ⇌ 7-Methyl-3-oxo-6-octenoyl-CoA + Acetate  (cytosol)
   Genes: GBS1014_RS09095 or WP_000654092.1

Genes: WP_000542450.1, GBS1014_RS04590, GBS1014_RS01995, GBS1014_RS09095, WP_000654092.1

Subsystem: Geraniol degradation